Glycerolipid metabolism in Corynebacterium striatum
Subsystem of 43770.575 (emmamglass/Bacterial_Pathogens_GENRE_Database), a genome-scale metabolic model of Corynebacterium striatum. It holds 8 reactions and 20 genes.
The model file names no subsystems; reactions are grouped by the subsystem or pathway that their identifiers have in BiGG, VMH, KEGG or MetaCyc, so a group may be only a fragment of its pathway.
Identifiers like cstr:CBE89_02100 are KEGG genes, often of other species, which seem to stand in for this genome's matching genes.

1. Acyl-Coa:1,2-Diacyl-Sn-Glycerol O-Acyltransferase (rxn06145_c), EC 2.3.1.20
   Triglyceride + CoA ⇌ 1,2-Diacyl-sn-glycerol + Acyl-CoA  (cytosol)
   Genes: cstr:CBE89_02100 or gbr:Gbro_0210 or cee:CENDO_09560 or gor:KTR9_0207 or camg:CAMM_01810 or car:cauri_1839

2. Diacylglycerol Acylhydrolase (rxn15536_c), EC 3.1.1.3, 3.1.1.79
   H2O + 1,2-Diacyl-sn-glycerol ⇌ Glyceride + Carboxylic acid + H+  (cytosol)
   Genes: cstr:CBE89_00560 or mab:MAB_4351 or cmin:NCTC10288_02487

3. ATP:1,2-diacylglycerol 3-phosphotransferase (rxn06139_c), EC 2.7.1.107
   ATP + 1,2-Diacyl-sn-glycerol ⇌ ADP + H+ + 1,2-diacyl-sn-glycerol 3-phosphate  (cytosol)
   Genes: azz:DEW08_09995 or jme:EEW87_002835 or apr:Apre_0330 or bcn:Bcen_1660

4. Acyl-Coa:1-Acyl-Sn-Glycerol-3-Phosphate 2-O-Acyltransferase (rxn06140_c), EC 2.3.1.51
   CoA + 2 H+ + 1,2-diacyl-sn-glycerol 3-phosphate ⇌ 1-Acyl-sn-glycerol 3-phosphate + Acyl-CoA  (cytosol)
   Genes: pfla:Pflav_085530 or cstr:CBE89_04995

5. Triacylglycerol acylhydrolase (rxn15315_c), EC 3.1.1.3
   H2O + Triglyceride ⇌ 1,2-Diacyl-sn-glycerol + H+ + Fatty acid  (cytosol)
   Genes: cstr:CBE89_00560 or mab:MAB_4351 or cmin:NCTC10288_02487

6. D-Glyceraldehyde:Nad+ Oxidoreductase (rxn32139_c), EC 1.2.1.3
   H2O + NAD + D-Glyceraldehyde → NADH + 2 H+ + Glycerate  (cytosol)
   Genes: bme:BMEII0141

7. Sn-Glycerol-3-Phosphate Phosphohydrolase (rxn00610_c), EC 3.1.3.21
   Glycerol-3-phosphate + H2O → Glycerol + Phosphate  (cytosol)
   Genes: vpn:A21D_00453 or cstr:CBE89_06900 or gpo:GPOL_c25970

8. ATP:glycerol 3-phosphotransferase (rxn00615_c), EC 2.7.1.30
   ATP + Glycerol ⇌ ADP + H+ + Glycerol-3-phosphate  (cytosol)
   Genes: cstr:CBE89_02050

Genes: cstr:CBE89_02100, gbr:Gbro_0210, cee:CENDO_09560, gor:KTR9_0207, camg:CAMM_01810, car:cauri_1839, cstr:CBE89_00560, mab:MAB_4351, cmin:NCTC10288_02487, azz:DEW08_09995, jme:EEW87_002835, apr:Apre_0330, bcn:Bcen_1660, pfla:Pflav_085530, cstr:CBE89_04995, vpn:A21D_00453, cstr:CBE89_06900, gpo:GPOL_c25970, bme:BMEII0141, cstr:CBE89_02050